Amino acids and related molecules in an organism or community that the file does not name
Subsystem of SRR9275141.asm1 (Gibbons-Lab/2021_microbiome_course_data), a genome-scale metabolic model of an organism or community that the file does not name. It holds 17 reactions and 10 genes.
The model file names no subsystems; reactions are grouped by the subsystem or pathway that their identifiers have in BiGG, VMH, KEGG or MetaCyc, so a group may be only a fragment of its pathway.

1. Tetrahydrodipicolinate acetyltransferase, EC 2.3.1.-, 2.3.1.89
   Acetyl-CoA + H2O + 2,3,4,5-Tetrahydrodipicolinate ⇌ N Acetyl L 2 amino 6 oxopimelate + CoA  (cytosol)

2. Acetyl L L diaminopimelate aminotransferase
   N Acetyl L 2 amino 6 oxopimelate + L-Glutamate → N6 Acetyl LL 2 6 diaminopimelate + 2-Oxoglutarate  (cytosol)
   Genes: k141_30_28

3. N6 acetyl LL 2 6 diaminoheptanedioate amidohydrolase
   N6 Acetyl LL 2 6 diaminopimelate + H2O ⇌ LL-2,6-Diaminoheptanedioate + Acetate  (cytosol)

4. Dihydroxy acid dehydratase  2 3 dihydroxy 3 methylpentanoate
   (R)-2,3-Dihydroxy-3-methylpentanoate → R 2 Oxo 3 methylpentanoate + H2O  (cytosol)
   Genes: k141_59_61

5. Isoleucine dehydrogenase, EC 1.4.1.20, 1.4.1.9
   H2O + L-Isoleucine + NAD+ ⇌ R 2 Oxo 3 methylpentanoate + H+ + NADH + Ammonium  (cytosol)

6. Imidazole glycerol 3 phosphate synthase, EC 2.4.2.-, 4.1.3.-
   L-Glutamine + 5-[(5-phospho-1-deoxyribulos-1-ylamino)methylideneamino]-1-(5-phosphoribosyl)imidazole-4-carboxamide → 5-Amino-1-(5-Phospho-D-ribosyl)imidazole-4-carboxamide + D-erythro-1-(Imidazol-4-yl)glycerol 3-phosphate + L-Glutamate + H+  (cytosol)
   Genes: k141_8_66 or (k141_7_8 and k141_8_66)

7. Imidazoleglycerol phosphate dehydratase, EC 4.2.1.19
   D-erythro-1-(Imidazol-4-yl)glycerol 3-phosphate → H2O + 3-(Imidazol-4-yl)-2-oxopropyl phosphate  (cytosol)
   Genes: k141_7_6

8. Ornithine transacetylase, EC 2.3.1.35
   N2-Acetyl-L-ornithine + L-Glutamate ⇌ N-Acetyl-L-glutamate + L Ornithine  (cytosol)
   Genes: k141_42_88

9. Ornithine carbamoyltransferase, EC 2.1.3.3
   Carbamoyl phosphate + L Ornithine ⇌ L-Citrulline + H+ + Phosphate  (cytosol)
   Genes: k141_42_85

10. Imidazolonepropionase, EC 3.5.2.7
   4-Imidazolone-5-propanoate + H2O → N-Formimidoyl-L-glutamate  (cytosol)

11. L methionine S oxide reductase  trdrd, EC 1.8.4.13, 1.8.4.14
   L Methionine S oxide + Reduced thioredoxin → H2O + L-Methionine + Oxidized thioredoxin  (cytosol)
   Genes: k141_30_82

12. L methionine R oxide  H2O2
   Hydrogen peroxide + L-Methionine → H2O + L methionine R oxide  (cytosol)
   Genes: k141_30_82

13. L methionine R oxide reductase  trdrd
   L methionine R oxide + Reduced thioredoxin → H2O + L-Methionine + Oxidized thioredoxin  (cytosol)
   Genes: k141_30_82

14. Phosphoribosyl AMP cyclohydrolase, EC 3.5.4.19
   H2O + 1-(5-Phosphoribosyl)-AMP → 1-(5-Phosphoribosyl)-5-[(5-phosphoribosylamino)methylideneamino]imidazole-4-carboxamide  (cytosol)
   Genes: k141_8_67

15. Sulfinoalanine decarboxylase, EC 4.1.1.15, 4.1.1.29
   L-Cysteate + H+ → CO2 + Taurine  (cytosol)

16. O succinylhomoserine lyase  methanethiol, EC 4.2.99.9
   Methanethiol + O-Succinyl-L-homoserine → H+ + L-Methionine + Succinate  (cytosol)
   Genes: k141_15_48

17. Tryptophanase  L cysteine, EC 4.4.1.1, 4.4.1.28, 4.4.1.8
   L-Cysteine + H2O → Hydrogen sulfide + Ammonium + Pyruvate  (cytosol)
   Genes: k141_15_48

Genes: k141_30_28, k141_59_61, k141_8_66, k141_7_8, k141_7_6, k141_30_82, k141_42_85, k141_42_88, k141_8_67, k141_15_48